AGORA2 Parabacteroides distasonis CL09T03C24: Vitamin B12 metabolism
Organism: Parabacteroides distasonis CL09T03C24
30 reactions and 22 genes.
Reactions are grouped by the subsystem they have in other AGORA2 strains.

- ATP + Cobinamide + H+ <-> Adenosyl cobinamide + triphosphate(5-) in the cytoplasm. Cobinamide adenyltransferase (EC 2.5.1.17), no gene assigned.
- Adenosyl cobinamide + ATP -> Adenosyl cobinamide phosphate + ADP + H+ in the cytoplasm. Adenosyl cobinamide kinase (EC 2.7.1.156), encoded by HMPREF1059_RS10185 or HMPREF1059_RS14605.
- Adenosyl cobinamide phosphate + GTP + H+ -> Adenosine-GDP-cobinamide + Diphosphate in the cytoplasm. Adenosyl cobinamide phosphate guanyltransferase (EC 2.7.1.156), encoded by 999417.3.2099_35.peg.
- Adenosine-GDP-cobinamide + N1-(alpha-D-ribosyl)-5,6-dimethylbenzimidazole -> Adenosylcobalamin + GMP + H+ in the cytoplasm. Adenosylcobalamin 5-phosphate synthase (EC 3.1.3.73), encoded by 999417.3.2097_37.peg.
- ATP + Cob(I)alamin + H+ <-> Adenosylcobalamin + triphosphate(5-) in the cytoplasm. cob(I)alamin adenosyltransferase (EC 2.5.1.17), no gene assigned.
- Adenosyl cobinamide + GTP -> Adenosyl cobinamide phosphate + GDP + H+ in the cytoplasm. Adenosyl cobinamide kinase (GTP) (EC 2.7.1.156), encoded by HMPREF1059_RS10185 or HMPREF1059_RS14605.
- S-Adenosyl-L-methionine + cobalt-precorrin 3 -> S-Adenosyl-L-homocysteine + cobalt-precorrin 4 in the cytoplasm. precorrin-3B C17-methyltransferase (EC 2.1.1.131), encoded by 999417.3.188_9_24.peg or 999417.3.190_9.peg.
- S-Adenosyl-L-methionine + Cobalt-precorrin-5b -> S-Adenosyl-L-homocysteine + cobalt-precorrin 6 in the cytoplasm. Precorrin-5 C1-methyltransferase, step 2, encoded by 999417.3.191_15_13.peg.
- cobalt-precorrin 6 + H+ + NADPH -> cobalt-dihydro-precorrin 6 + NADP+ in the cytoplasm. precorrin-6A reductase (EC 1.3.1.54), encoded by 999417.3.191_15_13.peg.
- 2 S-Adenosyl-L-methionine + cobalt-dihydro-precorrin 6 -> 2 S-Adenosyl-L-homocysteine + CO2 + cobalt-precorrin 8 + H+ in the cytoplasm. precorrin-6Y C5,15-methyltransferase (decarboxylating) (EC 2.1.1.132), encoded by 999417.3.189_21_17.peg.
- cobalt-precorrin 8 <-> Cobyrinate in the cytoplasm. precorrin-8X methylmutase (EC 5.4.1.2), encoded by 999417.3.188_9_24.peg.
- 2 ATP + Cobyrinate + 2 L-glutamine + H2O -> 2 ADP + Cob(II)yrinate a,c diamide + 2 L-glutamate + H+ + Diphosphate in the cytoplasm. Cob(II)yrinate a,c-diamide synthase (glutamine-hydrolysing) (EC 6.3.1.-), encoded by 999417.3.493_27.peg.
- 2 S-Adenosyl-L-methionine + Coproporphyrinogen III -> 2 CO2 + 2 5-Deoxyadenosine + 2 L-methionine + Protoporphyrinogen IX in the cytoplasm. Oxygen Independent coproporphyrinogen-III oxidase (EC 1.3.99.22), no gene assigned.
- ATP + Cob(I)yrinate a,c diamide + H+ -> Adenosyl cobyrinate diamide + triphosphate(5-) in the cytoplasm. cob(I)yrinic acid a,c-diamide adenosyltransferase (EC 2.5.1.17), encoded by 999417.3.31_31.peg or 999417.3.787_30.peg.
- Adenosyl cobyrinate diamide + 4 ATP + 4 L-glutamine + 4 H2O -> adenosyl-cobyric acid + 4 ADP + 4 L-glutamate + 4 H+ + 4 phosphate in the cytoplasm. adenosylcobyric acid synthase (glutamine-hydrolysing) (EC 6.3.5.10), encoded by 999417.3.4098.peg.
- adenosyl-cobyric acid + D-1-Aminopropan-2-ol O-phosphate + ATP -> Adenosyl cobinamide phosphate + ADP + H+ + phosphate in the cytoplasm. adenosylcobinamide-phosphate synthase (EC 6.3.1.10), encoded by 999417.3.2101_33.peg.
- S-Adenosyl-L-methionine + Precorrin 3B -> S-Adenosyl-L-homocysteine + 3 H+ + Precorrin 4 in the cytoplasm. precorrin-3B C17-methyltransferase (EC 2.1.1.131), encoded by 999417.3.188_9_24.peg or 999417.3.190_9.peg.
- S-Adenosyl-L-methionine + Precorrin 4 -> S-Adenosyl-L-homocysteine + H+ + Precorrin 5 in the cytoplasm. precorrin-4 C11-methyltransferase (EC 2.1.1.133), encoded by 999417.3.190_9.peg.
- H+ + NADPH + Precorrin 6A -> NADP+ + Precorrin 6B in the cytoplasm. precorrin-6A reductase (EC 1.3.1.54), encoded by 999417.3.191_15_13.peg.
- 2 S-Adenosyl-L-methionine + Precorrin 6B -> 2 S-Adenosyl-L-homocysteine + CO2 + 2 H+ + Precorrin 8 in the cytoplasm. precorrin-6Y C5,15-methyltransferase (decarboxylating) (EC 2.1.1.132), encoded by 999417.3.189_21_17.peg.
- H+ + Precorrin 8 -> Hydrogenobyrinate in the cytoplasm. precorrin-8X methylmutase (EC 5.4.1.2), encoded by 999417.3.188_9_24.peg.
- 2 ATP + 2 L-glutamine + 2 H2O + Hydrogenobyrinate -> 2 ADP + 2 L-glutamate + 2 H+ + Hydrogenobyrinate a,c diamide + 2 phosphate in the cytoplasm. Coenzyme B12 biosynthesis/Uroporphyrinogen III to Coenzyme B12, encoded by WP_029257277.1.
- 2 ATP + 2 L-glutamine + H2O + Hydrogenobyrinate -> 2 ADP + 2 L-glutamate + H+ + Hydrogenobyrinate a,c diamide + Diphosphate in the cytoplasm. Hydrogenobyrinate  <=> Hydrogenobyrinate a,c diamide (EC 6.3.5.9, 6.3.5.11), encoded by 999417.3.493_27.peg.
- N1-(5-Phospho-alpha-D-ribosyl)-5,6-dimethylbenzimidazole + H2O -> phosphate + N1-(alpha-D-ribosyl)-5,6-dimethylbenzimidazole in the cytoplasm. alpha-ribazole 5-phosphate phosphatase (EC 3.1.3.-), encoded by HMPREF1059_RS10170.
- H+ + L-Threonine O-3-phosphate -> D-1-Aminopropan-2-ol O-phosphate + CO2 in the cytoplasm. threonine-phosphate decarboxylase (EC 4.1.1.81), encoded by 999417.3.3162.peg.
- 2 S-Adenosyl-L-methionine + Uroporphyrinogen III -> 2 S-Adenosyl-L-homocysteine + dihydrosirohydrochlorin + H+ in the cytoplasm. uroporphyrinogen methyltransferase (EC 2.1.1.107), no gene assigned.
- S-Adenosyl-L-methionine + dihydrosirohydrochlorin -> S-Adenosyl-L-homocysteine + H+ + Precorrin 3 A in the cytoplasm. precorrin-2 C20-methyltransferase (EC 2.1.1.130), encoded by 999417.3.342.peg.
- dihydrosirohydrochlorin + NAD+ -> H+ + NADH + sirohydrochlorin in the cytoplasm. sirohydrochlorin dehydrogenase (NAD) (EC 1.3.1.76, 2.1.1.107), no gene assigned.
- Co2+ + sirohydrochlorin -> cobalt-precorrin 2 + H+ in the cytoplasm. sirohydrochlorin cobaltochelatase, irreversible (EC 4.99.1.3), encoded by 999417.3.185_3.peg or 999417.3.3382_3.peg or 999417.3.3383_4.peg.
- Fe2+ + sirohydrochlorin -> 3 H+ + Siroheme in the cytoplasm. sirohydrochlorin ferrochelatase (EC 2.1.1.107, 1.3.1.76, 4.99.1.4), encoded by HMPREF1059_RS16545 or HMPREF1059_RS00945.

Genes: 999417.3.2099_35.peg, 999417.3.2101_33.peg, 999417.3.4098.peg, HMPREF1059_RS10185, HMPREF1059_RS14605, 999417.3.2097_37.peg, WP_029257277.1, 999417.3.188_9_24.peg, 999417.3.190_9.peg, 999417.3.191_15_13.peg, 999417.3.189_21_17.peg, 999417.3.31_31.peg, 999417.3.787_30.peg, 999417.3.493_27.peg, 999417.3.342.peg, HMPREF1059_RS10170, 999417.3.185_3.peg, 999417.3.3382_3.peg, 999417.3.3383_4.peg, HMPREF1059_RS16545, HMPREF1059_RS00945, 999417.3.3162.peg